Model Exported from COBRA Toolbox (emilpaulitz/PCM): MetaCyc:L-glutamate biosynthesis V
Organism: an organism or community that the file does not name
3 reactions and 3 genes.

1. L-glutamate:ferredoxin oxidoreductase (transaminating), EC 1.4.7.1
   alpha-Ketoglutarate, 2-Oxoglutarate + Glutamine + 2 H+, proton + 2 Reduced ferredoxin + 0.30047 prot_G00591 => 2 Glutamate + 2 Oxidized ferredoxin  (chloroplast)
   Genes: ATAre_1_2G39450

2. L-glutamate:ferredoxin oxidoreductase (transaminating), EC 1.4.7.1
   alpha-Ketoglutarate, 2-Oxoglutarate + Glutamine + 2 H+, proton + 2 Reduced ferredoxin + 0.298901 prot_G01384 => 2 Glutamate + 2 Oxidized ferredoxin  (chloroplast)
   Genes: ATAre_1_5G13010

3. L-glutamate:ferredoxin oxidoreductase (transaminating), EC 1.4.7.1
   alpha-Ketoglutarate, 2-Oxoglutarate + Glutamine + 2 H+, proton + 2 Reduced ferredoxin + 0.409446 prot_G01422 => 2 Glutamate + 2 Oxidized ferredoxin  (chloroplast)
   Genes: ATAre_1_5G51380